Alanine, aspartate and glutamate metabolism in an organism or community that the file does not name
Subsystem of bin18.mdl (vicru93/Community-scale-metabolic-modelling-in-AD), a genome-scale metabolic model of an organism or community that the file does not name. It holds 13 reactions and 34 genes.
The model file names no subsystems; reactions are grouped by the subsystem or pathway that their identifiers have in BiGG, VMH, KEGG or MetaCyc, so a group may be only a fragment of its pathway.

reaction | equation | compartment | EC | gene rule | PMID
rxn00113_c0: Carbon-dioxide:ammonia ligase (ADP-forming,carbamate-phosphorylating) | H2O + 2 ATP + CO2 + NH3 -> 2 ADP + Phosphate + 3 H+ + Carbamoylphosphate | cytosol | 6.3.4.16 | bin18.fa_assembly.RAST.CDS.1802_mRNA and bin18.fa_assembly.RAST.CDS.1802 | -
rxn00262_c0: L-Aspartic acid:oxygen oxidoreductase (deaminating) | H2O + O2 + L-Aspartate -> NH3 + H2O2 + Oxaloacetate | cytosol | 1.4.3.16, 1.4.3.2 | bin18.fa_assembly.RAST.CDS.91 and bin18.fa_assembly.RAST.CDS.91_mRNA | -
rxn00260_c0: L-Aspartate:2-oxoglutarate aminotransferase | 2-Oxoglutarate + L-Aspartate <-> L-Glutamate + Oxaloacetate | cytosol | 2.6.1.1 | (bin18.fa_assembly.RAST.CDS.357 and bin18.fa_assembly.RAST.CDS.312 and bin18.fa_assembly.RAST.CDS.373 and bin18.fa_assembly.RAST.CDS.312_mRNA) or bin18.fa_assembly.RAST.CDS.373 | -
rxn00191_c0: L-Alanine:2-oxoglutarate aminotransferase | 2-Oxoglutarate + L-Alanine <-> Pyruvate + L-Glutamate | cytosol | 2.6.1.2 | bin18.fa_assembly.RAST.CDS.1580 and bin18.fa_assembly.RAST.CDS.1580_mRNA | -
rxn00555_c0: L-glutamine:D-fructose-6-phosphate isomerase (deaminating) | L-Glutamine + D-fructose-6-phosphate <-> L-Glutamate + D-Glucosamine phosphate | cytosol | 2.6.1.16 | bin18.fa_assembly.RAST.CDS.677 and bin18.fa_assembly.RAST.CDS.677_mRNA | -
rxn00187_c0: L-Glutamate:ammonia ligase (ADP-forming) | ATP + NH3 + L-Glutamate -> ADP + Phosphate + L-Glutamine + H+ | cytosol | 6.3.1.2 | (bin18.fa_assembly.RAST.CDS.1033 and bin18.fa_assembly.RAST.CDS.1033_mRNA) or (bin18.fa_assembly.RAST.CDS.1884 and bin18.fa_assembly.RAST.CDS.1884_mRNA) | -
rxn00416_c0: L-aspartate:L-glutamine amido-ligase (AMP-forming) | H2O + ATP + L-Aspartate + L-Glutamine -> PPi + AMP + L-Glutamate + 2 H+ + L-Asparagine | cytosol | 6.3.5.4 | bin18.fa_assembly.RAST.CDS.1034 and bin18.fa_assembly.RAST.CDS.1034_mRNA | -
rxn00184_c0: L-Glutamate:NADP+ oxidoreductase (deaminating) | H2O + NADP + L-Glutamate <-> NADPH + NH3 + 2-Oxoglutarate + H+ | cytosol | 1.4.1.3, 1.4.1.4 | (bin18.fa_assembly.RAST.CDS.1477_mRNA and bin18.fa_assembly.RAST.CDS.1477) or (bin18.fa_assembly.RAST.CDS.1031_mRNA and bin18.fa_assembly.RAST.CDS.1031) | -
rxn00085_c0: L-Glutamate:NADP+ oxidoreductase (transaminating) | NADP + 2 L-Glutamate <-> NADPH + 2-Oxoglutarate + L-Glutamine + H+ | cytosol | 1.4.1.13 | bin18.fa_assembly.RAST.CDS.1031_mRNA and bin18.fa_assembly.RAST.CDS.1031 | -
rxn00189_c0: L-Glutamine amidohydrolase | H2O + L-Glutamine -> NH3 + L-Glutamate | cytosol | 3.5.1.2, 3.5.1.38, 6.3.5.5, 6.3.5.4 | bin18.fa_assembly.RAST.CDS.669_mRNA and bin18.fa_assembly.RAST.CDS.670 and bin18.fa_assembly.RAST.CDS.669 and bin18.fa_assembly.RAST.CDS.670_mRNA and bin18.fa_assembly.RAST.CDS.1912 and bin18.fa_assembly.RAST.CDS.1186 | -
rxn00342_c0: L-Asparagine amidohydrolase | H2O + L-Asparagine -> NH3 + L-Aspartate | cytosol | 3.5.1.38, 3.5.1.1 | bin18.fa_assembly.RAST.CDS.1733 and bin18.fa_assembly.RAST.CDS.1733_mRNA | -
rxn01434_c0: L-Citrulline:L-aspartate ligase (AMP-forming) | ATP + L-Aspartate + Citrulline -> PPi + AMP + 2 H+ + L-Argininosuccinate | cytosol | 6.3.4.5 | bin18.fa_assembly.RAST.CDS.1077_mRNA and bin18.fa_assembly.RAST.CDS.1077 | -
rxn00802_c0: 2-(Nomega-L-arginino)succinate arginine-lyase (fumarate-forming) | L-Argininosuccinate <-> L-Arginine + Fumarate | cytosol | 4.3.2.1 | bin18.fa_assembly.RAST.CDS.1398_mRNA and bin18.fa_assembly.RAST.CDS.1398 | -

Genes: bin18.fa_assembly.RAST.CDS.91, bin18.fa_assembly.RAST.CDS.91_mRNA, bin18.fa_assembly.RAST.CDS.1034, bin18.fa_assembly.RAST.CDS.1034_mRNA, bin18.fa_assembly.RAST.CDS.1580, bin18.fa_assembly.RAST.CDS.1580_mRNA, bin18.fa_assembly.RAST.CDS.1398_mRNA, bin18.fa_assembly.RAST.CDS.1398, bin18.fa_assembly.RAST.CDS.677, bin18.fa_assembly.RAST.CDS.677_mRNA, bin18.fa_assembly.RAST.CDS.1033, bin18.fa_assembly.RAST.CDS.1033_mRNA, bin18.fa_assembly.RAST.CDS.1884, bin18.fa_assembly.RAST.CDS.1884_mRNA, bin18.fa_assembly.RAST.CDS.1802_mRNA, bin18.fa_assembly.RAST.CDS.1802, bin18.fa_assembly.RAST.CDS.669_mRNA, bin18.fa_assembly.RAST.CDS.670, bin18.fa_assembly.RAST.CDS.669, bin18.fa_assembly.RAST.CDS.670_mRNA, bin18.fa_assembly.RAST.CDS.1912, bin18.fa_assembly.RAST.CDS.1186, bin18.fa_assembly.RAST.CDS.1477_mRNA, bin18.fa_assembly.RAST.CDS.1477, bin18.fa_assembly.RAST.CDS.1031_mRNA, bin18.fa_assembly.RAST.CDS.1031, bin18.fa_assembly.RAST.CDS.357, bin18.fa_assembly.RAST.CDS.312, bin18.fa_assembly.RAST.CDS.373, bin18.fa_assembly.RAST.CDS.312_mRNA, bin18.fa_assembly.RAST.CDS.1077_mRNA, bin18.fa_assembly.RAST.CDS.1077, bin18.fa_assembly.RAST.CDS.1733, bin18.fa_assembly.RAST.CDS.1733_mRNA